Starch and sucrose metabolism in Bacillus pumilus (strain SAFR-032)
Subsystem of Path2Models BMID000000140645, a genome-scale metabolic model of Bacillus pumilus (strain SAFR-032). It holds 23 reactions and 29 genes.
The model assigns no subsystems; reactions are grouped by the KEGG pathway of their KEGG reaction, so a group may be only a fragment of its pathway. Arrows are two-way because the pipeline did not curate directions.

1. alpha-D-Glucose 6-phosphate ketol-isomerase (MNXR35757_i), EC 5.3.1.9
   beta-D-fructofuranose 6-phosphate(2-) <-> alpha-D-glucose 6-phosphate(2-)  (intracellular)
   Genes: BPUM_RS14040 [BPUM_2802] or MetaCyc_GH6N_2883_MONOMER

2. alpha-D-Glucose 1-phosphate 1,6-phosphomutase (MNXR34277_i), EC 5.4.2.10, 5.4.2.2, 5.4.2.5, 5.4.2.6, 5.4.2.8
   alpha-D-glucose 6-phosphate(2-) <-> alpha-D-glucose 1-phosphate(2-)  (intracellular)
   Genes: BPUM_RS04590 [BPUM_0885] or MetaCyc_GH6N_940_MONOMER

3. UTP:alpha-D-glucose-1-phosphate uridylyltransferase (MNXR37123_i), EC 2.7.7.9
   H(+) + diphosphate(3-) + UDP-D-glucose(2-) <-> H(+) + UTP (3-) + alpha-D-glucose 1-phosphate(2-)  (intracellular)
   Genes: galU [BPUM_3219] or MetaCyc_GH6N_3301_MONOMER

4. CTP:alpha-D-glucose-1-phosphate cytidylyltransferase (MNXR33817_i), EC 2.7.7.33
   H(+) + diphosphate(3-) + CDP-D-glucose(2-) <-> H(+) + CTP(3-) + alpha-D-glucose 1-phosphate(2-)  (intracellular)
   Genes: rfbF [BPUM_0676] or MetaCyc_GH6N_713_MONOMER

5. ATP:alpha-D-glucose 6-phosphotransferase (MNXR14890_i), EC 2.7.1.1, 2.7.1.2
   H(+) + alpha-D-glucose 6-phosphate(2-) + ADP <-> ATP + alpha-D-glucose  (intracellular)
   Genes: BPUM_RS11080 [BPUM_2215]

6. sucrose alpha-glucohydrolase (MNXR11052_i), EC 3.2.1.20, 3.2.1.21, 3.2.1.22, 3.2.1.26, 3.2.1.48
   sucrose + H2O <-> beta-D-fructofuranose + alpha-D-glucose  (intracellular)
   Genes: BPUM_RS17100 [BPUM_3451] or MetaCyc_GH6N_3533_MONOMER

7. D-Glucoside glucohydrolase (MNXR59493_i), EC 3.2.1.21
   H2O + D-glucoside <-> a primary alcohol + alpha-D-glucose  (intracellular)
   Genes: BPUM_RS17525 [BPUM_3538]

8. alpha-D-Glucose 6-phosphate phosphohydrolase (MNXR14892_i), EC 3.1.3.9
   H2O + alpha-D-glucose 6-phosphate(2-) <-> phosphate + alpha-D-glucose  (intracellular)
   Genes: BPUM_RS11080 [BPUM_2215]

9. ATP:D-fructose 6-phosphotransferase (MNXR35952_i), EC 2.7.1.1, 2.7.1.4
   H(+) + ADP + beta-D-fructofuranose 6-phosphate(2-) <-> beta-D-fructofuranose + ATP  (intracellular)
   Genes: BPUM_RS01280 [BPUM_0215] or BPUM_RS14980 [BPUM_3005] or MetaCyc_GH6N_232_MONOMER

10. Sucrose 6-phosphate fructohydrolase (MNXR57585_i), EC 3.2.1.26, 3.2.1.-
   H2O + Sucrose 6-phosphate <-> beta-D-fructofuranose + alpha-D-glucose 6-phosphate(2-)  (intracellular)
   Genes: BPUM_RS17100 [BPUM_3451]

11. Pectin pectylhydrolase (MNXR35715_i), EC 3.1.1.11
   H2O + a pectin <-> methanol + Pectate  (intracellular)
   Genes: BPUM_RS09085 [BPUM_1808]

12. alpha,alpha-Trehalose-6-phosphate phosphoglucohydrolase (MNXR55962_i), EC 3.2.1.122, 3.2.1.93
   H2O + alpha,alpha-trehalose 6-phosphate(2-) <-> D-glucopyranose + beta-D-glucose 6-phosphate(2-)  (intracellular)
   Genes: BPUM_RS03445 [BPUM_0661] or treC [BPUM_0729]

13. Maltose-6'-phosphate 6-phosphoglucohydrolase (MNXR59191_i), EC 3.2.1.122
   H2O + maltose 6'-phosphate(2-) <-> D-glucopyranose + beta-D-glucose 6-phosphate(2-)  (intracellular)
   Genes: BPUM_RS03445 [BPUM_0661]

14. beta-D-Glucose 1-phosphate 1,6-phosphomutase (MNXR6562_i), EC 5.4.2.6
   beta-D-glucose 1-phosphate(2-) <-> beta-D-glucose 6-phosphate(2-)  (intracellular)

15. protein-Npi-phospho-L-histidine:sugar phosphotransferase (MNXR59190_i), EC 2.7.1.69
   2 H(+) + Sucrose 6-phosphate + Protein histidine <-> sucrose + Protein N(pi)-phospho-L-histidine  (intracellular)
   Genes: BPUM_RS00965 [BPUM_0156] or BPUM_RS17105 [BPUM_3452]

16. R02780 (MNXR15148_i), EC 2.7.1.69
   2 H(+) + alpha,alpha-trehalose 6-phosphate(2-) + Protein histidine <-> alpha,alpha-trehalose + Protein N(pi)-phospho-L-histidine  (intracellular)
   Genes: treP [BPUM_0728] or BPUM_RS09820 [BPUM_1956]

17. Protein-N(pai)-phosphohistidine:sugar N(pai)-phosphotransferase (MNXR15560_i), EC 2.7.1.69
   2 H(+) + maltose 6'-phosphate(2-) + Protein histidine <-> maltose + Protein N(pi)-phospho-L-histidine  (intracellular)
   Genes: BPUM_RS09820 [BPUM_1956]

18. UDP-glucose:NAD+ 6-oxidoreductase (MNXR24865_i), EC 1.1.1.22
   H2O + UDP-D-glucose(2-) + 2 NAD(+) <-> 3 H(+) + 2 NADH(2-) + UDP-alpha-D-glucuronate(3-)  (intracellular)
   Genes: tuaD [BPUM_3208] or BPUM_RS16270 [BPUM_3276] or MetaCyc_GH6N_3290_MONOMER or MetaCyc_GH6N_3358_MONOMER

19. 1,4-beta-D-Glucan glucohydrolase (MNXR35780_i), EC 3.2.1.21
   H2O + Cellulose <-> beta-D-glucose + Cellulose  (intracellular)
   Genes: BPUM_RS17525 [BPUM_3538]

20. cellobiose glucohydrolase (MNXR14507_i), EC 3.2.1.21
   H2O + cellobiose <-> 2 beta-D-glucose  (intracellular)
   Genes: BPUM_RS17525 [BPUM_3538]

21. 1,4-(1,3;1,4)-beta-D-Glucan 4-glucanohydrolase (MNXR35779_i), EC 3.2.1.4, 3.2.1.91
   H2O + Cellulose <-> cellobiose + Cellulose  (intracellular)
   Genes: BPUM_RS12575 [BPUM_2527]

22. UDP-glucose:glycogen 4-alpha-D-glucosyltransferase (MNXR59419_i), EC 2.4.1.12
   UDP + Cellulose <-> UDP-D-glucose(2-) + Cellulose  (intracellular)
   Genes: BPUM_RS16845 [BPUM_3398]

23. D-xylose xylohydrolase (MNXR14817_i), EC 3.2.1.37
   H2O + 1,4-beta-D-Xylan <-> D-xylose + 1,4-beta-D-Xylan  (intracellular)
   Genes: BPUM_RS09200 [BPUM_1831]